Glycerophospholipid metabolism in an organism or community that the file does not name
Subsystem of ZS_bin_11_pep (JianfengLiu1/Biohydrogen_GEMs_iMeta), a genome-scale metabolic model of an organism or community that the file does not name. It holds 20 reactions and 4 genes.
The model file names no subsystems; reactions are grouped by the subsystem or pathway that their identifiers have in BiGG, VMH, KEGG or MetaCyc, so a group may be only a fragment of its pathway.

1. 2-acyl-glycerophospho-glycerol acyltransferase (n-C16:1) (2AGPGAT161)
   2-Acyl-sn-glycero-3-phosphoglycerol (n-C16:1) + ATP + Hexadecenoate (n-C16:1) => AMP + Phosphatidylglycerol (dihexadec-9-enoyl, n-C16:1) + Diphosphate  (cytosol)
   MetaNetX MNXR94775

2. Acyl-(acyl carrier protein):phosphate acyltransferase (C16:1) (ACPPAT161)
   H+ + Cis-hexadec-9-enoyl-[acyl-carrier protein] (n-C16:1) + Phosphate => Acyl carrier protein + Hexadecanoyl-phosphate (n-C16:1)  (cytosol)
   MetaNetX MNXR95399

3. Acyl-phosphate:glycerol-3-phosphate acyltransferase (C16:1) (APG3PAT161)
   Glycerol 3-phosphate + Hexadecanoyl-phosphate (n-C16:1) => 1-hexadec-9-enoyl-sn-glycerol 3-phosphate + H+ + Phosphate  (cytosol)
   Genes: ZS_bin_11_GM001184
   MetaNetX MNXR95873

4. 1-hexadec-7-enoyl-sn-glycerol 3-phosphate O-acyltransferase (n-C16:1) (AGPAT161), EC 2.3.1.51
   1-hexadec-9-enoyl-sn-glycerol 3-phosphate + Cis-hexadec-9-enoyl-[acyl-carrier protein] (n-C16:1) => Acyl carrier protein + 1,2-dihexadec-9-enoyl-sn-glycerol 3-phosphate  (cytosol)
   MetaNetX MNXR95564

5. CDP-diacylglycerol synthetase (n-C16:1) (DASYN161), EC 2.7.7.41
   CTP + H+ + 1,2-dihexadec-9-enoyl-sn-glycerol 3-phosphate => CDP-1,2-dihexadec-9-enoylglycerol + Diphosphate  (cytosol)
   Genes: ZS_bin_11_GM000322
   MetaNetX MNXR97159

6. Phosphatidylglycerol synthase (n-C16:1) (PGSA161), EC 2.7.8.5
   CDP-1,2-dihexadec-9-enoylglycerol + Glycerol 3-phosphate => CMP + H+ + Phosphatidylglycerophosphate (dihexadec-9-enoyl, n-C16:1)  (cytosol)
   Genes: ZS_bin_11_GM000574
   MetaNetX MNXR102594

7. Diacylglycerol kinase (n-C14:0) (DAGK140)
   1,2-Diacyl-sn-glycerol (ditetradecanoyl, n-C14:0) + ATP => ADP + H+ + 1,2-ditetradecanoyl-sn-glycerol 3-phosphate  (cytosol)
   MetaNetX MNXR97092

8. CDP-diacylglycerol synthetase (n-C14:0) (DASYN140), EC 2.7.7.41
   CTP + H+ + 1,2-ditetradecanoyl-sn-glycerol 3-phosphate => CDP-1,2-ditetradecanoylglycerol + Diphosphate  (cytosol)
   Genes: ZS_bin_11_GM000322
   MetaNetX MNXR97155

9. Phosphatidylglycerol synthase (n-C14:0) (PGSA140)
   CDP-1,2-ditetradecanoylglycerol + Glycerol 3-phosphate => CMP + H+ + Phosphatidylglycerophosphate (ditetradecanoyl, n-C14:0)  (cytosol)
   Genes: ZS_bin_11_GM000574
   MetaNetX MNXR102590

10. Phosphatidylglycerol phosphate phosphatase (n-C14:0) (PGPP140)
   H2O + Phosphatidylglycerophosphate (ditetradecanoyl, n-C14:0) => Phosphatidylglycerol (ditetradecanoyl, n-C14:0) + Phosphate  (cytosol)
   MetaNetX MNXR102561

11. Glycerol 3 phosphate dehydrogenase  NAD (G3PD1ir), EC 1.1.1.8, 1.1.1.94
   Dihydroxyacetone phosphate + H+ + Nicotinamide adenine dinucleotide - reduced <=> Glycerol 3-phosphate + Nicotinamide adenine dinucleotide  (cytosol)
   Genes: ZS_bin_11_GM001183
   Rhea 11092, 11093; KEGG R00842; MetaNetX MNXR99876

12. Glycerol-3-phosphate acyltransferase (C16:1) (G3PAT161), EC 2.3.1.15
   Glycerol 3-phosphate + Cis-hexadec-9-enoyl-[acyl-carrier protein] (n-C16:1) => 1-hexadec-9-enoyl-sn-glycerol 3-phosphate + Acyl carrier protein  (cytosol)
   Genes: ZS_bin_11_GM001184
   MetaNetX MNXR99859

13. Phosphatidylglycerol phosphate phosphatase (periplasm, n-C14:0) (PGPP140pp)
   H2O + Phosphatidylglycerophosphate (ditetradecanoyl, n-C14:0) => Phosphatidylglycerol (ditetradecanoyl, n-C14:0) + Phosphate  (periplasm)
   MetaNetX MNXR102561

14. Cardiolipin synthase (periplasmic, n-C14:0) (CLPNS140pp)
   2 Phosphatidylglycerol (ditetradecanoyl, n-C14:0) <=> Cardiolipin (tetratetradecanoyl, n-C14:0) + Glycerol  (periplasm)
   MetaNetX MNXR96782

15. Cardiolipin hydrolase (periplasm, n-C14:0) (CLPNH140pp)
   Cardiolipin (tetratetradecanoyl, n-C14:0) + H2O => H+ + 1,2-ditetradecanoyl-sn-glycerol 3-phosphate + Phosphatidylglycerol (ditetradecanoyl, n-C14:0)  (periplasm)
   MetaNetX MNXR96775

16. Phosphatidate phosphatase (periplasmic, n-C14:0) (PAPA140pp)
   H2O + 1,2-ditetradecanoyl-sn-glycerol 3-phosphate => 1,2-Diacyl-sn-glycerol (ditetradecanoyl, n-C14:0) + Phosphate  (periplasm)
   MetaNetX MNXR102348

17. Phosphatidylglycerol phosphate phosphatase (periplasm, n-C16:1) (PGPP161pp), EC 3.1.3.27
   H2O + Phosphatidylglycerophosphate (dihexadec-9-enoyl, n-C16:1) => Phosphatidylglycerol (dihexadec-9-enoyl, n-C16:1) + Phosphate  (periplasm)
   MetaNetX MNXR102565

18. Phospholipase A1 (phosphatidylglycerol, n-C16:1) (periplasm) (PLIPA1G161pp)
   H2O + Phosphatidylglycerol (dihexadec-9-enoyl, n-C16:1) => 2-Acyl-sn-glycero-3-phosphoglycerol (n-C16:1) + H+ + Hexadecenoate (n-C16:1)  (periplasm)
   MetaNetX MNXR102985

19. Phospholipase A2 (phosphatidylglycerol, n-C16:1) (periplasm) (PLIPA2G161pp)
   H2O + Phosphatidylglycerol (dihexadec-9-enoyl, n-C16:1) => 1-Acyl-sn-glycero-3-phosphoglycerol (n-C16:1) + H+ + Hexadecenoate (n-C16:1)  (periplasm)
   MetaNetX MNXR103007

20. Lysophospholipase L1 (2-acylglycerophosphoglycerol, n-C16:1) (periplasm) (LPLIPAL1G161pp)
   1-Acyl-sn-glycero-3-phosphoglycerol (n-C16:1) + H2O => Glycerophosphoglycerol + H+ + Hexadecenoate (n-C16:1)  (periplasm)
   MetaNetX MNXR101159

Genes: ZS_bin_11_GM001184, ZS_bin_11_GM000322, ZS_bin_11_GM001183, ZS_bin_11_GM000574